One subsystem of 1196191.3 (emmamglass/PATHGENN), a genome-scale metabolic model of Listeria monocytogenes serotype 1/2a str. 10-1321: 74 reactions and 89 genes.
The model file names no subsystems; reactions are grouped by the subsystem or pathway that their identifiers have in BiGG, VMH, KEGG or MetaCyc, so a group may be only a fragment of its pathway.
The model names genes by KEGG entries, such as lmo:lmo1570. These are probably homologs, not this organism's own genes.

1. GTP:pyruvate 2-O-phosphotransferase, EC 2.7.1.40
   GDP + Phosphoenolpyruvate + H+ ⇌ Pyruvate + GTP  (cytosol)
   Genes: lmo:lmo1570

2. dATP:pyruvate O2-phosphotransferase, EC 2.7.1.40
   dGDP + Phosphoenolpyruvate + H+ ⇌ dGTP + Pyruvate  (cytosol)
   Genes: lmo:lmo1570

3. dATP:pyruvate 2-O-phosphotransferase, EC 2.7.1.40
   dADP + Phosphoenolpyruvate + H+ ⇌ dATP + Pyruvate  (cytosol)
   Genes: lmo:lmo1570

4. Dadp Phosphotransferase, EC 2.7.4.6
   ATP + dADP ⇌ ADP + dATP  (cytosol)
   Genes: lmo:lmo1929

5. Dgdp Phosphotransferase, EC 2.7.4.6
   ATP + dGDP ⇌ ADP + dGTP  (cytosol)
   Genes: lmo:lmo1929

6. 2'-Deoxyguanosine 5'-triphosphate diphosphohydrolase, EC 3.6.1.-, 3.6.1.19
   H2O + dGTP → PPi + 2 H+ + dGMP  (cytosol)
   Genes: gct:GC56T3_0826 or lmn:LM5578_1312 or ntr:B0W44_04475

7. Dgmp Phosphotransferase, EC 2.7.4.12, 2.7.4.8
   dGMP + ATP + H+ ⇌ ADP + dGDP  (cytosol)
   Genes: lmn:LM5578_2029

8. 2'-Deoxyguanosine 5'-diphosphate:oxidized-thioredoxin, EC 1.17.4.1
   GDP + trdrd ⇌ H2O + dGDP + trdox  (cytosol)
   Genes: lmo:lmo2154 or lmo:lmo2155 or naa:Nps_03390

9. 2'-Deoxyadenosine 5'-diphosphate:oxidized-thioredoxin, EC 1.17.4.1
   ADP + trdrd ⇌ H2O + dADP + trdox  (cytosol)
   Genes: lmo:lmo2154 or lmo:lmo2155 or naa:Nps_03390

10. Atp:Damp Phosphotransferase, EC 2.7.4.11, 2.7.4.3
   ATP + H+ + dAMP ⇌ ADP + dADP  (cytosol)
   Genes: lmo:lmo2611

11. 2'-Deoxyguanosine 5'-monophosphate phosphohydrolase, EC 3.1.3.5
   H2O + dGMP → Phosphate + Deoxyguanosine  (cytosol)
   Genes: pdh:B9T62_01610 or pbut:DTO10_09525 or lmr:LMR479A_0138 or prq:CYG50_02685 or bih:BIP78_1623

12. dGTP triphosphohydrolase, EC 3.1.5.1
   H2O + dGTP ⇌ Deoxyguanosine + H+ + Triphosphate  (cytosol)
   Genes: lmo:lmo2657

13. Deoxyguanosine:orthophosphate ribosyltransferase, EC 2.4.2.1, 2.4.2.4
   Guanine + deoxyribose-1-phosphate → Deoxyguanosine + Phosphate  (cytosol)
   Genes: lmo:lmo1953 or lmo:lmo1856

14. Adenylate Cyclase, Nucleus, EC 4.6.1.1
   ATP → cAMP + PPi + H+  (cytosol)
   Genes: aba:Acid345_2395 or mlg:CWB41_11695 or mmic:RN08_1798 or bof:FQV39_14950 or arp:NIES39_E02730 or cap:CLDAP_05270 or apm:HIMB5_00008340 or lfs:HFV01_24045 or puv:PUV_17270 or ter:Tery_3412 or teh:GKE56_07695

15. Adenosine 3',5'-Phosphate 5'-Nucleotidohydrolase, Nucleus, EC 3.1.4.17, 3.1.4.53
   H2O + cAMP → AMP + H+  (cytosol)
   Genes: nic:DSQ20_08145 or fsy:FsymDg_3445 or mmil:sm9_0626 or halg:HUG10_17610 or ccoh:SAMEA4530647_0482

16. Guanylate Cyclase, Nucleus, EC 4.6.1.1, 4.6.1.2
   GTP → cGMP + PPi + H+  (cytosol)
   Genes: aba:Acid345_2395 or mlg:CWB41_11695 or mmic:RN08_1798 or bof:FQV39_14950 or arp:NIES39_E02730 or cap:CLDAP_05270 or apm:HIMB5_00008340 or lfs:HFV01_24045 or puv:PUV_17270 or ter:Tery_3412 or teh:GKE56_07695

17. Xmp:Pyrophosphate Phosphoribosyltransferase, EC 2.4.2.22, 2.4.2.8
   PRPP + XAN → PPi + H+ + XMP  (cytosol)
   Genes: lmn:LM5578_2086 or esg:EsVE80_15250 or lmo:lmo0219

18. Gmp Synthetase, EC 6.3.4.1, 6.3.5.2
   XMP + ATP + NH3 → PPi + AMP + GMP + 3 H+  (cytosol)
   Genes: lpp:lpp2859 or lmn:LM5578_1179

19. Guanylate Kinase, EC 2.7.4.8
   ATP + H+ + GMP ⇌ ADP + GDP  (cytosol)
   Genes: lmn:LM5578_2029

20. 5'-AMP nucleotidase, EC 3.1.3.5
   H2O + GMP ⇌ Phosphate + Guanosine  (cytosol)
   Genes: pdh:B9T62_01610 or pbut:DTO10_09525 or lmr:LMR479A_0138 or bih:BIP78_1623

21. GMP synthase, EC 6.3.5.2
   H2O + ATP + L-Glutamine + XMP → PPi + AMP + L-Glutamate + 3 H+ + GMP  (cytosol)
   Genes: lpp:lpp2859 or lmn:LM5578_1179

22. IMP dehydrogenase, EC 1.1.1.205
   IMP + H2O + NAD ⇌ NADH + H+ + XMP  (cytosol)
   Genes: mif:Metin_1180 or lmo:lmo0132 or lmo:lmo2758 or halp:DOS48_04445

23. Xanthosine 5'-Phosphate Phosphohydrolase, EC 3.1.3.5
   H2O + XMP → Phosphate + Xanthosine  (cytosol)
   Genes: pdh:B9T62_01610 or pbut:DTO10_09525 or lmr:LMR479A_0138 or bih:BIP78_1623

24. Diphosphate 5-Phospho-Alpha-D-Ribosyltransferase, EC 2.4.2.22, 2.4.2.7, 2.4.2.8
   PRPP + Guanine → PPi + H+ + GMP  (cytosol)
   Genes: lmn:LM5578_2086 or syf:Synpcc7942_2454 or esg:EsVE80_15250 or lmo:lmo1524 or lmo:lmo0219

25. Adp-Ribose Pyrophosphatase, EC 3.6.1.-, 3.6.1.13, 3.6.1.21
   ADPribose + H2O → AMP + 2 H+ + ribose-5-phosphate  (cytosol)
   Genes: lmo:lmo1965 or masy:DPH57_01655

26. Glutamine Ribosylpyrophosphate 5-Phosphate Amidotransferase, EC 2.4.2.14
   H2O + L-Glutamine + PRPP → 5-Phosphoribosylamine + PPi + L-Glutamate + H+  (cytosol)
   Genes: lmn:LM5578_1968

27. Phosphoribosylglycinamide Synthetase, EC 6.3.4.13
   ATP + Glycine + 5-Phosphoribosylamine → GAR + ADP + Phosphate + H+  (cytosol)
   Genes: lmn:LM5578_1964

28. Phosphoribosylglycinamide Formyltransferase, EC 2.1.2.2
   10-Formyltetrahydrofolate + GAR ⇌ H+ + Tetrahydrofolate + N-Formyl-GAR  (cytosol)
   Genes: lmo:lmo1766

29. 10-Formyltetrahydrofolate:5'-phosphoribosyl-5-amino-4-, EC 2.1.2.3
   10-Formyltetrahydrofolate + AICAR ⇌ FAICAR + Tetrahydrofolate  (cytosol)
   Genes: lmo:lmo1765

30. IMP 1,2-hydrolase (decyclizing), EC 2.1.2.3, 3.5.4.10
   FAICAR → H2O + IMP  (cytosol)
   Genes: lmo:lmo1765

31. 5'-AMP nucleotidase, EC 3.1.3.5, 3.1.3.99
   H2O + IMP ⇌ Phosphate + Inosine  (cytosol)
   Genes: pdh:B9T62_01610 or pbut:DTO10_09525 or lmr:LMR479A_0138 or bih:BIP78_1623

32. ADENYLOSUCCINATE-SYNTHASE-RXN, EC 6.3.4.4
   GTP + L-Aspartate + IMP → Phosphate + GDP + 2 H+ + Adenylosuccinate  (cytosol)
   Genes: lmo:lmo0055

33. 6-N-(1,2-dicarboxyethyl)AMP AMP-lyase, EC 4.3.2.2
   Adenylosuccinate ⇌ AMP + Fumarate  (cytosol)
   Genes: lmn:LM5578_1973

34. 6-N-(1,2-Dicarboxyethyl)Amp Amp-Lyase, EC 4.3.2.2
   SAICAR ⇌ Fumarate + AICAR  (cytosol)
   Genes: lmn:LM5578_1973

35. Phosphoribosylformylglycinamidine Synthase, EC 6.3.5.3
   N-Formyl-GAR + H2O + ATP + L-Glutamine → ADP + Phosphate + L-Glutamate + H+ + 5'-Phosphoribosylformylglycinamidine  (cytosol)
   Genes: taci:TDSAC_1210 or tnr:Thena_1233 or hco:LOKO_01542

36. Phosphoribosylformylglycinamidine Cyclo-Ligase, EC 6.3.3.1
   5'-Phosphoribosylformylglycinamidine + ATP ⇌ AIR + ADP + Phosphate + H+  (cytosol)
   Genes: ruk:A4V00_16220 or lmn:LM5578_1967 or clt:CM240_2724

37. 5-Amino-1-(5-Phospho-D-Ribosyl)Imidazole:Carbon-Dioxide Ligase (Adp-Forming), EC 6.3.4.18
   ATP + H2CO3 + AIR → 5-phosphoribosyl-5-carboxyaminoimidazole + ADP + Phosphate + 2 H+  (cytosol)
   Genes: lmo:lmo1774

38. Bis(5'-Adenosyl)-Triphosphatase, EC 3.6.1.29
   ApppA + H2O → ADP + AMP + H+  (cytosol)
   Genes: kdi:Krodi_0287

39. 1-(5'-Phosphoribosyl)-5-Amino-4-Imidazolecarboxamide:Pyrophosphate Phosphoribosyltransferase, EC 2.4.2.7
   5-Amino-4-imidazolecarboxyamide + PRPP → AICAR + PPi + H+  (cytosol)
   Genes: syf:Synpcc7942_2454 or lmo:lmo1524

40. 3.6.4.9-RXN, EC 3.6.1.15, 3.6.1.3, 3.6.1.5
   H2O + ATP → ADP + Phosphate + H+  (cytosol)
   Genes: aaxa:NCTC10138_00241 or aft:BBF96_01750 or crn:CAR_c19150 or lmn:LM5578_2055 or mmet:MCMEM_1083 or saf:SULAZ_1426 or cmq:B840_02390 or gps:C427_1952

41. Sulfate Adenylyltransferase, EC 2.7.7.4
   PPi + APS → Sulfate + ATP  (cytosol)
   Genes: dvn:HQ394_03370 or pmob:HG718_01310 or bsk:BCA52141_I1379 or nio:NITINOP_1277 or fer:FNB15_04195 or rpe:RPE_1761

42. Adenylylsulfate Kinase, EC 2.7.1.25
   ATP + APS ⇌ ADP + 3-phosphoadenylylsulfate + H+  (cytosol)
   Genes: dvn:HQ394_03370 or pmob:HG718_01310 or bsk:BCA52141_I1379 or nio:NITINOP_1277 or fer:FNB15_04195 or rpe:RPE_1761

43. ATP:IDP phosphotransferase, EC 2.7.4.6
   IDP + ATP ⇌ ITP + ADP  (cytosol)
   Genes: lmo:lmo1929

44. Inosine 5'-triphosphate pyrophosphohydrolase, EC 3.6.1.-, 3.6.1.19, 3.6.1.8
   H2O + ITP → PPi + 2 H+ + IMP  (cytosol)
   Genes: gct:GC56T3_0826 or lmn:LM5578_1312 or ntr:B0W44_04475

45. ATP:ADP phosphatransferase
   →
   Genes: lmo:lmo1929 Closed in the default model.

46. Gdp Phosphotransferase, EC 2.7.4.6
   ATP + GDP ⇌ ADP + GTP  (cytosol)
   Genes: lmo:lmo1929

47. Atp:Didp Phosphotransferase, EC 2.7.4.6
   dIDP + ATP ⇌ dITP + ADP  (cytosol)
   Genes: lmo:lmo1929

48. 2'-Deoxyinosine-5'-triphosphate pyrophosphohydrolase, EC 3.6.1.-, 3.6.1.19
   H2O + dITP → dIMP + PPi + 2 H+  (cytosol)
   Genes: gct:GC56T3_0826 or lmn:LM5578_1312 or ntr:B0W44_04475

49. XTP pyrophosphohydrolase, EC 3.6.1.-, 3.6.1.19, 3.6.1.66
   XTP + H2O → PPi + 2 H+ + XMP  (cytosol)
   Genes: gct:GC56T3_0826 or lmn:LM5578_1312 or ntr:B0W44_04475

50. GTP diphosphohydrolase (diphosphate-forming), EC 3.6.1.19, 3.6.1.8
   H2O + GTP → PPi + 2 H+ + GMP  (cytosol)
   Genes: gct:GC56T3_0826 or lmn:LM5578_1312 or ntr:B0W44_04475

51. Urate,Nadh:Oxygen Oxidoreductase (5-Hydroxyisourate Forming), EC 1.14.13.113
   Urate + NADH + O2 + H+ → 5-Hydroxyisourate + H2O + NAD  (cytosol)
   Genes: kgy:EHF36_08190

52. Gtp Diphosphokinase, EC 2.7.6.5
   ATP + GTP ⇌ Guanosine 5'-triphosphate,3'-diphosphate + AMP + 2 H+  (cytosol)
   Genes: lmn:LM5578_0881 or lmo:lmo0967 or lmo:lmo1523

53. Guanosine-5'-Triphosphate,3'-Diphosphate Pyrophosphatase, EC 3.6.1.11, 3.6.1.40
   H2O + Guanosine 5'-triphosphate,3'-diphosphate → Phosphate + H+ + Guanosine 3',5'-bis(diphosphate)  (cytosol)
   Genes: tav:G4V39_10830

54. Guanosine-3',5'-bis(diphosphate) 3'-pyrophosphohydrolase, EC 3.1.7.2
   Guanosine 3',5'-bis(diphosphate) + H2O → PPi + GDP  (cytosol)
   Genes: bmd:BMD_2402 or lmo:lmo1523

55. 5'-Nucleotidase, EC 3.1.3.5
   H2O + AMP → Phosphate + Adenosine  (cytosol)
   Genes: pdh:B9T62_01610 or pbut:DTO10_09525 or lmr:LMR479A_0138 or bih:BIP78_1623

56. Purine Nucleoside Phosphorylase, EC 2.4.2.1
   Adenosine + Phosphate ⇌ Adenine + Ribose 1-phosphate  (cytosol)
   Genes: lmo:lmo1953 or lmo:lmo1856

57. Deoxyadenosine:orthophosphate ribosyltransferase, EC 2.4.2.1
   Adenine + deoxyribose-1-phosphate → Deoxyadenosine + Phosphate  (cytosol)
   Genes: lmo:lmo1953 or lmo:lmo1856

58. ATP:deoxyadenosine 5'-phosphotransferase, EC 2.7.1.76
   ATP + Deoxyadenosine ⇌ ADP + H+ + dAMP  (cytosol)
   Genes: ldl:LBU_1779

59. 2'-Deoxyadenosine 5'-monophosphate phosphohydrolase, EC 3.1.3.5
   dAMP + H2O → Phosphate + Deoxyadenosine  (cytosol)
   Genes: pdh:B9T62_01610 or pbut:DTO10_09525 or lmr:LMR479A_0138 or prq:CYG50_02685 or bih:BIP78_1623

60. ADENPRIBOSYLTRAN-RXN, EC 2.4.2.7, 2.4.2.8
   PRPP + Adenine → PPi + AMP + H+  (cytosol)
   Genes: syf:Synpcc7942_2454 or lmo:lmo1524

61. Adenine aminohydrolase, EC 3.5.4.2
   H2O + H+ + Adenine ⇌ NH3 + HYXN  (cytosol)
   Genes: lmn:LM5578_1942

62. Inosine:Phosphate Alpha-D-Ribosyltransferase, EC 2.4.2.1, 2.4.2.15
   HYXN + Ribose 1-phosphate → Inosine + Phosphate  (cytosol)
   Genes: lmo:lmo1953 or lmo:lmo1856

63. Deoxyinosine:orthophosphate ribosyltransferase, EC 2.4.2.1, 2.4.2.4
   HYXN + deoxyribose-1-phosphate → Deoxyinosine + Phosphate  (cytosol)
   Genes: lmo:lmo1953 or lmo:lmo1856

64. Hypoxanthine Phosphoribosyltransferase, EC 2.4.2.8
   PRPP + HYXN → PPi + H+ + IMP  (cytosol)
   Genes: lmo:lmo0219

65. Xanthosine:Orthophosphate Ribosyltransferase, EC 2.4.2.-, 2.4.2.1
   XAN + Ribose 1-phosphate → Xanthosine + Phosphate  (cytosol)
   Genes: lmo:lmo1953 or lmo:lmo1856

66. Purine Nucleoside Phosphorylase, EC 2.4.2.1, 2.4.2.15
   Guanine + Ribose 1-phosphate → Guanosine + Phosphate  (cytosol)
   Genes: lmo:lmo1953 or lmo:lmo1856

67. Allantoate deiminase, EC 3.5.3.9
   Allantoate + H2O + 2 H+ ⇌ Ureidoglycine + CO2 + NH3  (cytosol)
   Genes: lmo:lmo0537

68. Phosphoribosylaminoimidazole-Succinocarboxamide Synthetase, EC 6.3.2.6
   5'-Phosphoribosyl-4-carboxy-5-aminoimidazole + ATP + L-Aspartate → SAICAR + ADP + Phosphate + 2 H+  (cytosol)
   Genes: lmn:LM5578_1972

69. APS:ATP adenylyltransferase, EC 2.7.7.53
   ATP + APS → Sulfate + H+ + AppppA  (cytosol)
   Genes: mmal:CKJ54_13250

70. Bis(5'-Nucleosyl)-Tetraphosphatase (Symmetrical), EC 3.6.1.41
   AppppA + H2O ⇌ 2 ADP  (cytosol)
   Genes: asw:CVS48_18750

71. ADP:ATP adenylyltransferase, EC 2.7.7.53
   ATP + ADP → Phosphate + H+ + AppppA  (cytosol)
   Genes: mmal:CKJ54_13250

72. ATP:carbamate phosphotransferase, EC 2.7.2.2
   ADP + 2 H+ + Carbamoylphosphate → ATP + CO2 + NH3  (cytosol)
   Genes: lmo:lmo0039

73. Adenylokinase, EC 2.7.4.3
   ATP + AMP + H+ ⇌ 2 ADP  (cytosol)
   Genes: lmo:lmo2611

74. 5-carboxyamino-1-(5-phospho-D-ribosyl)imidazole carboxymutase, EC 5.4.99.18
   5'-Phosphoribosyl-4-carboxy-5-aminoimidazole → 5-phosphoribosyl-5-carboxyaminoimidazole + H+  (cytosol)
   Genes: lmo:lmo1775

Genes: lpp:lpp2859, lmn:LM5578_1179, lmo:lmo1570, asw:CVS48_18750, lmn:LM5578_2029, ruk:A4V00_16220, lmn:LM5578_1967, clt:CM240_2724, lmo:lmo1953, lmo:lmo1856, aba:Acid345_2395, mlg:CWB41_11695, mmic:RN08_1798, bof:FQV39_14950, arp:NIES39_E02730, cap:CLDAP_05270, apm:HIMB5_00008340, lfs:HFV01_24045, puv:PUV_17270, ter:Tery_3412, teh:GKE56_07695, nic:DSQ20_08145, fsy:FsymDg_3445, mmil:sm9_0626, halg:HUG10_17610, ccoh:SAMEA4530647_0482, lmn:LM5578_2086, esg:EsVE80_15250, lmo:lmo0219, syf:Synpcc7942_2454, lmo:lmo1524, mif:Metin_1180, lmo:lmo0132, lmo:lmo2758, halp:DOS48_04445, lmo:lmo1965, masy:DPH57_01655, lmn:LM5578_1968, kdi:Krodi_0287, aaxa:NCTC10138_00241, aft:BBF96_01750, crn:CAR_c19150, lmn:LM5578_2055, mmet:MCMEM_1083, saf:SULAZ_1426, cmq:B840_02390, gps:C427_1952, dvn:HQ394_03370, pmob:HG718_01310, bsk:BCA52141_I1379, nio:NITINOP_1277, fer:FNB15_04195, rpe:RPE_1761, lmo:lmo2154, lmo:lmo2155, naa:Nps_03390, lmo:lmo1929, gct:GC56T3_0826, lmn:LM5578_1312, ntr:B0W44_04475, taci:TDSAC_1210, tnr:Thena_1233, hco:LOKO_01542, lmo:lmo2657, lmn:LM5578_1964, kgy:EHF36_08190, lmo:lmo1765, lmn:LM5578_0881, lmo:lmo0967, lmo:lmo1523, pdh:B9T62_01610, pbut:DTO10_09525, lmr:LMR479A_0138, bih:BIP78_1623, prq:CYG50_02685, lmo:lmo0537, lmo:lmo1766, lmn:LM5578_1972, lmn:LM5578_1942, mmal:CKJ54_13250, lmo:lmo0039, bmd:BMD_2402, ldl:LBU_1779, lmo:lmo2611, lmn:LM5578_1973, tav:G4V39_10830, lmo:lmo1775, lmo:lmo0055, lmo:lmo1774

Subsystem: Purine metabolism